SRR9275321.asm1 (Gibbons-Lab/2021_microbiome_course_data): Lipid Metabolism
Organism: an organism or community that the file does not name
8 reactions and 4 genes.
The model file names no subsystems; reactions are grouped by the subsystem or pathway that their identifiers have in BiGG, VMH, KEGG or MetaCyc, so a group may be only a fragment of its pathway.

- Dihydroxyacetone phosphate + H2O -> Dihydroxyacetone + Phosphate in the cytosol. Alkaline phosphatase, encoded by k141_35_26.
- D-Glucarate [extracellular space] <-> D-Glucarate [cytosol]. Transport by Glut-5 Transporter into Extracellular Space, no gene assigned.
- ATP + (R)-Glycerate -> 3-Phospho-D-glycerate + ADP + H+ in the cytosol. Glycerate kinase, encoded by k141_30_41.
- Sn-Glycero-3-phosphocholine + H2O -> Choline + Glycerol 3-phosphate + H+ in the extracellular space. Glycerophosphodiester phosphodiesterase (Glycerophosphocholine), encoded by k141_38_140.
- Glycerophosphoglycerol + H2O -> Glycerol 3-phosphate + Glycerol + H+ in the extracellular space. Glycerophosphodiester phosphodiesterase (Glycerophosphoethanolamine), encoded by k141_38_140.
- Glycerophosphoserine + H2O -> Glycerol 3-phosphate + H+ + L-Serine in the extracellular space. Glycerophosphodiester phosphodiesterase (Glycerophosphoserine), encoded by k141_38_140.
- Glycerophosphoglycerol [extracellular space] + H2O [cytosol] -> Glycerol 3-phosphate [cytosol] + Glycerol [cytosol] + H+ [cytosol]. Glycerophosphodiester phosphodiesterase (Glycerophosphoglycerol), encoded by k141_38_140.
- H2O + Nicotinamide adenine dinucleotide <-> AMP + NMN + 2 H+ in the cytosol. NAD diphosphatase, peroxisomal, encoded by k141_34_65.